Glutathione metabolism in Mycobacterium intracellulare MOTT-02
Subsystem of Path2Models BMID000000141303, a genome-scale metabolic model of Mycobacterium intracellulare MOTT-02. It holds 14 reactions and 14 genes.
The model assigns no subsystems; reactions are grouped by the KEGG pathway of their KEGG reaction, so a group may be only a fragment of its pathway. Arrows are two-way because the pipeline did not curate directions.

reaction | equation | compartment | EC | gene rule | PMID
6-phospho-D-gluconate:NADP+ 2-oxidoreductase (decarboxylating) | CO(2) + D-ribulose 5-phosphate(2-) + NADPH <-> 6-phosphonatooxy-D-gluconate + NADP(+) | intracellular | 1.1.1.-, 1.1.1.44 | OCO_11530 or OCO_27020 | -
D-glucose-6-phosphate:NADP+ 1-oxidoreductase | H(+) + 6-O-phosphono-D-glucono-1,5-lactone + NADPH <-> NADP(+) + beta-D-glucose 6-phosphate(2-) | intracellular | 1.1.1.49 | OCO_11520 or OCO_25560 or OCO_31840 | -
Isocitrate:NADP+ oxidoreductase (decarboxylating) | CO(2) + 2-oxoglutarate + NADPH <-> NADP(+) + isocitrate(3-) | intracellular | 1.1.1.42 | OCO_41790 or OCO_41800 | -
glutathione:NADP+ oxidoreductase | H(+) + glutathione disulfide(2-) + NADPH <-> NADP(+) + 2 glutathione | intracellular | 1.6.4.2, 1.8.1.7 | OCO_35370 | -
glutathione:hydrogen-peroxide oxidoreductase | hydrogen peroxide + 2 glutathione <-> glutathione disulfide(2-) + 2 H2O | intracellular | 1.11.1.9 | OCO_39630 | -
glutathione gamma-glutamylaminopeptidase | H2O + glutathione <-> L-cysteinylglycine + L-glutamate | intracellular | 2.3.2.2, 3.4.11.4, 3.4.19.13 | OCO_06120 | -
L-cysteinylglycine dipeptidase | H2O + L-cysteinylglycine <-> glycine + L-cysteine zwitterion | intracellular | 3.4.11.1, 3.4.11.2, 3.4.11.23, 3.4.13.-, 3.4.13.18, 3.4.13.3 | OCO_17700 or OCO_22280 | -
L-glutamate:L-cysteine gamma-ligase (ADP-forming) | H(+) + L-gamma-glutamyl-L-cysteinate(1-) + ADP + phosphate <-> ATP + L-cysteine zwitterion + L-glutamate | intracellular | 6.3.2.2 | OCO_03520 | -
(5-Glutamyl)-peptide:amino-acid 5-glutamyltransferase | H2O + R-S-Glutathione <-> H(+) + R-S-Cysteinylglycine + L-glutamate | intracellular | 2.3.2.2 | OCO_06120 | -
R04951 | H2O + R-S-Cysteinylglycine <-> S-alkyl-L-cysteine + glycine | intracellular | 3.4.11.1, 3.4.11.2, 3.4.11.23, 3.4.13.- | OCO_17700 or OCO_22280 | -
glutathione:L-amino-acid 5-glutamyltransferase | H(+) + an L-amino acid + glutathione <-> 5-L-glutamyl amino acid + L-cysteinylglycine | intracellular | 2.3.2.2 | OCO_06120 | -
S-adenosylmethioninamine:spermidine 3-aminopropyltransferase | H(+) + 5'-S-methyl-5'-thioadenosine + spermine(4+) <-> spermidine(3+) + S-adenosylmethioninaminium | intracellular | 2.5.1.16, 2.5.1.22 | OCO_33180 | -
S-adenosylmethioninamine:putrescine 3-aminopropyltransferase | H(+) + spermidine(3+) + 5'-S-methyl-5'-thioadenosine <-> putrescine + S-adenosylmethioninaminium | intracellular | 2.5.1.16 | OCO_33180 | -
S-adenosylmethioninamine:cadaverine 3-aminopropyltransferase | H(+) + 5'-S-methyl-5'-thioadenosine + aminopropylcadaverine <-> S-adenosylmethioninaminium + cadaverine | intracellular | 2.5.1.16 | OCO_33180 | -